bin_003 (David-Lee86/min-com-choc): NADH repair (prokaryotes)
Organism: an organism or community that the file does not name
4 reactions and 1 gene.

1. RXN-12753
   NADH + H2O -> (S)-NADHX  (cytosol)

2. (6S)-6beta-hydroxy-1,4,5,6-tetrahydronicotinamide-adenine-dinucleotide hydro-lyase (ADP-hydrolysing; NADH-forming) (RXN0-6727)
   (S)-NADHX + ADP -> H+ + NADH + AMP + phosphate  (cytosol)
   Genes: bin_003_contig13_43952_45469_+

3. RXN-12754
   NADH + H2O -> (R)-NADHX  (cytosol)

4. (6R)-6beta-hydroxy-1,4,5,6-tetrahydronicotinamide-adenine-dinucleotide 6-epimerase (RXN-12752)
   (R)-NADHX -> (S)-NADHX  (cytosol)
   Genes: bin_003_contig13_43952_45469_+